2702.479 (emmamglass/bacterialvaginosis_interactions): Fatty acid biosynthesis
Organism: Gardnerella vaginalis
33 reactions and 8 genes.
The model file names no subsystems; reactions are grouped by the subsystem or pathway that their identifiers have in BiGG, VMH, KEGG or MetaCyc, so a group may be only a fragment of its pathway.
The model names genes by KEGG entries, such as gvg:HMPREF0421_21228. These are probably homologs, not this organism's own genes.

- D-3-Hydroxydodecanoyl-[acp] + NADP <=> 3-oxododecanoyl-acp + NADPH in the cytosol. 3-Oxo-Dodecanoyl-[Acyl-Carrier Protein] Reductase (EC 1.1.1.100, 2.3.1.85, 2.3.1.86), encoded by gvg:HMPREF0421_21228 or dwd:DSCW_59060 or gvh:HMPREF9231_0565.
- Decanoyl-ACP + Malonyl-acyl-carrierprotein- <=> CO2 + 3-oxododecanoyl-acp + ACP in the cytosol. 3-oxo-dodecanoyl-[acyl-carrier protein] synthase (EC 2.3.1.179, 2.3.1.180, 2.3.1.41), encoded by gvg:HMPREF0421_21228.
- Myristoyl-ACP + Malonyl-acyl-carrierprotein- <=> 3-oxohexadecanoyl-acp + ACP + CO2 in the cytosol. 3-oxoacyl-[acyl-carrier-protein] synthase (EC 2.3.1.179, 2.3.1.180, 2.3.1.41), encoded by gvg:HMPREF0421_21228.
- R-3-hydroxypalmitoyl-acyl-carrierprotein- + NADP + 2 H+ <=> NADPH + 3-oxohexadecanoyl-acp in the cytosol. (3R)-3-Hydroxypalmitoyl-[acyl-carrier-protein]:NADP+ oxidoreductase (EC 1.1.1.100, 2.3.1.85, 2.3.1.86), encoded by gvg:HMPREF0421_21228 or dwd:DSCW_59060 or gvh:HMPREF9231_0565.
- Acetyl-ACP + Malonyl-acyl-carrierprotein- <=> Acetoacetyl-ACP + CO2 + ACP in the cytosol. Acetoacetyl-[Acyl-Carrier Protein] Synthase (EC 2.3.1.179, 2.3.1.180, 2.3.1.41), encoded by gvg:HMPREF0421_21228.
- (R)-3-Hydroxybutanoyl-[acyl-carrier protein] + NADP <=> NADPH + Acetoacetyl-ACP in the cytosol. (3R)-3-Hydroxybutanoyl-[acyl-carrier protein]:NADP+ oxidoreductase (EC 1.1.1.100, 2.3.1.85, 2.3.1.86), encoded by gvg:HMPREF0421_21228 or dwd:DSCW_59060 or gvh:HMPREF9231_0565.
- hexadecanoyl-acp + H+ + Malonyl-acyl-carrierprotein- <=> 3-Oxostearoyl-[acp] + CO2 + ACP in the cytosol. 3-Oxoacyl-[Acyl-Carrier-Protein] Synthase Homolog (EC 2.3.1.-, 2.3.1.179, 2.3.1.41), encoded by gvg:HMPREF0421_21228.
- Dodecanoyl-ACP + Malonyl-acyl-carrierprotein- <=> CO2 + 3-oxotetradecanoyl-acp + ACP in the cytosol. Beta-Ketoacyl-Acp Synthetase (EC 2.3.1.179, 2.3.1.180, 2.3.1.41), encoded by gvg:HMPREF0421_21228.
- HMA + NADP <=> 3-oxotetradecanoyl-acp + NADPH in the cytosol. 3-Oxo-Meristoyl-[Acyl-Carrier Protein] Reductase (EC 1.1.1.100, 2.3.1.85, 2.3.1.86), encoded by gvg:HMPREF0421_21228 or dwd:DSCW_59060 or gvh:HMPREF9231_0565.
- Malonyl-CoA + H+ + ACP <=> CoA + Malonyl-acyl-carrierprotein- in the cytosol. FabD (EC 2.3.1.39, 2.3.1.85, 2.3.1.86), encoded by gvg:HMPREF0421_21228.
- Octanoyl-ACP + Malonyl-acyl-carrierprotein- <=> 3-oxodecanoyl-acp + CO2 + ACP in the cytosol. 3-oxo-decanoyl-[acyl-carrier protein] synthase (EC 2.3.1.179, 2.3.1.180, 2.3.1.41), encoded by gvg:HMPREF0421_21228.
- (R)-3-Hydroxydecanoyl-[acyl-carrier protein] + NADP <=> NADPH + H+ + 3-oxodecanoyl-acp in the cytosol. (3R)-3-Hydroxydecanoyl-[acyl-carrier-protein]:NADP+ oxidoreductase (EC 1.1.1.100, 2.3.1.85, 2.3.1.86), encoded by gvg:HMPREF0421_21228 or dwd:DSCW_59060 or gvh:HMPREF9231_0565.
- Acetyl-CoA + ACP <=> CoA + Acetyl-ACP in the cytosol. 3-oxoacyl-[acyl-carrier-protein] synthase III, beta-ketoacyl-ACP synthase III / 3-ketoacyl-acyl carrier protein synthase III (KAS III) (EC 2.3.1.179, 2.3.1.180, 2.3.1.38), encoded by gvg:HMPREF0421_21228.
- Butyryl-ACP + Malonyl-acyl-carrierprotein- <=> 3-Oxohexanoyl-[acp] + CO2 + ACP in the cytosol. 3-oxo-hexanoyl-[acyl-carrier protein] synthase (EC 2.3.1.179, 2.3.1.180, 2.3.1.41), encoded by gvg:HMPREF0421_21228.
- NADP + D-3-Hydroxyhexanoyl-[acp] <=> NADPH + 3-Oxohexanoyl-[acp] in the cytosol. 3-Hydroxyhexanoyl-[Acyl-Carrier Protein] Reductase (EC 1.1.1.100, 2.3.1.85, 2.3.1.86), encoded by gvg:HMPREF0421_21228 or dwd:DSCW_59060 or gvh:HMPREF9231_0565.
- H+ + Hexanoyl-ACP + Malonyl-acyl-carrierprotein- <=> CO2 + 3-oxooctanoyl-acp + ACP in the cytosol. 3-oxo-octanoyl-[acyl-carrier protein] synthase (EC 2.3.1.179, 2.3.1.180, 2.3.1.41), encoded by gvg:HMPREF0421_21228.
- (R)-3-Hydroxyoctanoyl-[acyl-carrier protein] + NADP <=> 3-oxooctanoyl-acp + NADPH + H+ in the cytosol. (3R)-3-Hydroxyoctanoyl-[acyl-carrier-protein]:NADP+ oxidoreductase (EC 1.1.1.100, 2.3.1.85, 2.3.1.86), encoded by gvg:HMPREF0421_21228 or dwd:DSCW_59060 or gvh:HMPREF9231_0565.
- Dodecanoyl-ACP + NAD <=> (2E)-Dodecenoyl-[acp] + NADH + 2 H+ in the cytosol. Trans Dodec-2-Enoyl-[Acp] Reductase (EC 1.3.1.9, 2.3.1.86), encoded by gvg:HMPREF0421_21228.
- D-3-Hydroxydodecanoyl-[acp] <=> H2O + (2E)-Dodecenoyl-[acp] in the cytosol. Fatty-Acid Synthase (EC 2.3.1.85, 2.3.1.86, 4.2.1.58), encoded by gvg:HMPREF0421_21228.
- Decanoyl-ACP + NAD <=> (2E)-Decenoyl-[acp] + NADH + 2 H+ in the cytosol. 2enoyl-acp reductase (c10:0) (EC 1.3.1.9, 2.3.1.86), encoded by gvg:HMPREF0421_21228.
- (R)-3-Hydroxydecanoyl-[acyl-carrier protein] <=> H2O + H+ + (2E)-Decenoyl-[acp] in the cytosol. Fatty-Acid Synthase (EC 2.3.1.85, 2.3.1.86, 4.2.1.58), encoded by gvg:HMPREF0421_21228.
- (R)-3-Hydroxyoctanoyl-[acyl-carrier protein] <=> (2E)-Octenoyl-[acp] + H2O in the cytosol. Fatty-Acid Synthase (EC 2.3.1.85, 2.3.1.86, 4.2.1.58), encoded by gvg:HMPREF0421_21228.
- Octanoyl-ACP + NAD <=> NADH + H+ + (2E)-Octenoyl-[acp] in the cytosol. Trans Oct-2-Enoyl-[Acp] Reductase (EC 1.3.1.9, 2.3.1.86), encoded by gvg:HMPREF0421_21228.
- HMA <=> (2E)-Tetradecenoyl-[acp] + H2O in the cytosol. Fatty-Acid Synthase (EC 2.3.1.85, 2.3.1.86, 4.2.1.59), encoded by gvg:HMPREF0421_21228.
- NAD + Myristoyl-ACP <=> NADH + 2 H+ + (2E)-Tetradecenoyl-[acp] in the cytosol. C-acyltransferase(decarboxylating, oxoacyl- and enoyl-reducing) (EC 1.3.1.9, 2.3.1.86), encoded by gvg:HMPREF0421_21228.
- NAD + hexadecanoyl-acp <=> (2E)-Hexadecenoyl-[acp] + NADH + H+ in the cytosol. 2enoyl-acp reductase (c16:0) (EC 1.3.1.9, 2.3.1.86), encoded by gvg:HMPREF0421_21228.
- 2 H+ + R-3-hydroxypalmitoyl-acyl-carrierprotein- <=> H2O + (2E)-Hexadecenoyl-[acp] in the cytosol. Fatty-Acid Synthase (EC 2.3.1.85, 2.3.1.86, 4.2.1.61), encoded by gvg:HMPREF0421_21228.
- Hexanoyl-ACP + NAD <=> (2E)-Hexenoyl-[acp] + NADH + H+ in the cytosol. Trans Hex-2-Enoyl-[Acp]-Reductase (EC 1.3.1.9, 2.3.1.86), encoded by gvg:HMPREF0421_21228.
- D-3-Hydroxyhexanoyl-[acp] <=> H2O + (2E)-Hexenoyl-[acp] in the cytosol. Fatty-Acid Synthase (EC 2.3.1.85, 2.3.1.86, 4.2.1.58), encoded by gvg:HMPREF0421_21228.
- Butyryl-ACP + NAD <=> But-2-enoyl-[acyl-carrier protein] + NADH + 2 H+ in the cytosol. 2enoyl-acp reductase (c4:0) (EC 1.3.1.9, 2.3.1.86), encoded by gvg:HMPREF0421_21228.
- (R)-3-Hydroxybutanoyl-[acyl-carrier protein] <=> H2O + But-2-enoyl-[acyl-carrier protein] in the cytosol. Crotonoyl-[Acyl-Carrier-Protein] Hydratase (EC 4.2.1.58), encoded by gvg:HMPREF0421_21228.
- ATP + Acetyl-CoA + H2CO3 => ADP + Phosphate + H+ + Malonyl-CoA in the cytosol. ACCOACr (EC 6.4.1.2), encoded by gvh:HMPREF9231_0303.
- Palmitate + ATP + CoA => Palmitoyl-CoA + PPi + AMP + H+ in the cytosol. Acyl-Coenzyme A Ligase (EC 6.2.1.3), encoded by gvg:HMPREF0421_20952 or gvh:HMPREF9231_0834 or gvg:HMPREF0421_20727 or gvg:HMPREF0421_20805.

Genes: gvg:HMPREF0421_21228, dwd:DSCW_59060, gvh:HMPREF9231_0565, gvh:HMPREF9231_0303, gvg:HMPREF0421_20952, gvh:HMPREF9231_0834, gvg:HMPREF0421_20727, gvg:HMPREF0421_20805